Escherichia coli str. K-12 substr. MG1655 (cnapy-org/metabolic-pathway-maps): Alanine and Aspartate Metabolism
Organism: Escherichia coli str. K-12 substr. MG1655
10 reactions and 11 genes.

- L-Alanine <-> D-Alanine in the cytosol. Alanine racemase (EC 5.1.1.1), encoded by alr.
- D-Alanine + FAD + H2O -> FADH2 + Ammonium + Pyruvate in the cytosol. D-Amino acid dehydrogenase (EC 1.4.99.1), encoded by dadA.
- 2-Oxoglutarate + L-Alanine <-> L-Glutamate + Pyruvate in the cytosol. L-alanine transaminase (EC 2.6.1.2), no gene assigned.
- 2-Oxoglutarate + L-Aspartate <-> L-Glutamate + Oxaloacetate in the cytosol. Aspartate transaminase (EC 2.6.1.1), encoded by aspC.
- L-Alanine -> D-Alanine in the cytosol. Alanine racemase (EC 5.1.1.1), encoded by dadX.
- 3-Methyl-2-oxobutanoate + L-Alanine -> Pyruvate + L-Valine in the cytosol. Valine-pyruvate aminotransferase (EC 2.6.1.66), encoded by avtA.
- L-Asparagine + H2O -> L-Aspartate + Ammonium in the cytosol. L-asparaginase (EC 3.5.1.1, 3.5.1.38, 3.5.5.4), encoded by ansB or ansA or iaaA.
- L-Aspartate + ATP + L-Glutamine + H2O -> AMP + L-Asparagine + L-Glutamate + H+ + Diphosphate in the cytosol. Asparagine synthase (glutamine-hydrolysing) (EC 6.3.5.4), encoded by asnB.
- L-Aspartate + ATP + Ammonium -> AMP + L-Asparagine + H+ + Diphosphate in the cytosol. Asparagine synthetase (EC 6.3.1.1, 6.3.5.4), encoded by asnA.
- L-Aspartate -> Fumarate + Ammonium in the cytosol. L-aspartase (EC 4.3.1.1), encoded by aspA.

Genes: alr, dadX, ansB, ansA, iaaA, asnB, asnA, aspA, aspC, dadA, avtA